Phosphatidylethanolamine Biosynthesis PE(22:5(7Z,10Z,13Z,16Z,19Z)/24:0) (SMP0087907, PW088926)

Organism: Rattus norvegicus
Category: Metabolite Pathway / Metabolic
Propagated by homology from PW016679

Description
Phosphatidylethanolamines (PE) are a class of phospholipids that incorporate a phosphoric acid headgroup into a diacylglycerol backbone. They are the second most abundant phospholipid in eukaryotic cell membranes, and contrary to phosphatidylcholine, it is concentrated with phosphatidylserine in the cell membrane's inner leaflet. In the visualization, all enzymes that are dark green in colour are membrane-localized. The first pathway synthesizes phosphatidylethanolamine from ethanolamine via the Kennedy pathway. First, the cytosol-localized enzyme choline/ethanolamine kinase catalyzes the conversion of choline into phosphocholine. Second, choline-phosphate cytidylyltransferase, localized to the endoplasmic reticulum membrane, catalyzes the conversion of phosphocholine to CDP-choline. Last, choline/ethanolaminephosphotransferase catalyzes phosphatidylcholine biosynthesis from CDP-choline. It requires either magnesium or manganese ions as cofactors. Phosphatidylethanolamine is also synthesized from phosphatidylserine at the mitochondrial inner membrane by phosphatidylserine decarboxylase. Phosphatidylserine, itself, is synthesized using a base-exchange reaction with phosphatidylcholine. This reaction is catalyzed by phosphatidylserine synthase which is located in the endoplasmic reticulum membrane.

Reactions and transport
1. PC(22:5(7Z,10Z,13Z,16Z,19Z)/24:0) + L-Serine => Choline + PS(22:5(7Z,10Z,13Z,16Z,19Z)/24:0); catalysed by Phosphatidylserine synthase 1 (Ptdss1); EC 2.7.8.-
2. Transport: PS(22:5(7Z,10Z,13Z,16Z,19Z)/24:0) [Endoplasmic Reticulum Membrane] => PS(22:5(7Z,10Z,13Z,16Z,19Z)/24:0) [Mitochondrial Inner Membrane]
3. PS(22:5(7Z,10Z,13Z,16Z,19Z)/24:0) => PE(22:5(7Z,10Z,13Z,16Z,19Z)/24:0) + Carbon dioxide; catalysed by Phosphatidylserine decarboxylase proenzyme, mitochondrial (Pisd)
4. Transport: PE(22:5(7Z,10Z,13Z,16Z,19Z)/24:0) [Endoplasmic Reticulum Membrane] => PE(22:5(7Z,10Z,13Z,16Z,19Z)/24:0) [Mitochondrial Inner Membrane]
5. Ethanolamine + Adenosine triphosphate => Adenosine diphosphate + Hydrogen Ion + O-Phosphoethanolamine; catalysed by Choline/ethanolamine kinase (Chka); EC 2.7.1.82
6. Cytidine triphosphate + O-Phosphoethanolamine => CDP-Ethanolamine + Pyrophosphate; catalysed by Ethanolamine-phosphate cytidylyltransferase (Pcyt2); EC 2.7.7.14
7. CDP-Ethanolamine + DG(22:5(7Z,10Z,13Z,16Z,19Z)/24:0/0:0) => Cytidine monophosphate + PE(22:5(7Z,10Z,13Z,16Z,19Z)/24:0); catalysed by Cholinephosphotransferase 1 (Chpt1)

Linked pathways
Phosphatidylcholine Biosynthesis via PC(22:5(7Z,10Z,13Z,16Z,19Z)/24:0)

Proteins
Phosphatidylserine decarboxylase proenzyme, mitochondrial (Pisd, D3ZAW2); Phosphatidylserine synthase 1 (Ptdss1, Q5PQL5); Ethanolamine-phosphate cytidylyltransferase (Pcyt2, O88637); Choline kinase alpha (Chka, Q01134); Cholinephosphotransferase 1 (Chpt1, Q66H21)

Metabolites
Adenosine diphosphate; Adenosine triphosphate; CDP-Ethanolamine; Carbon dioxide; Choline; Cytidine monophosphate; Cytidine triphosphate; DG(22:5(7Z,10Z,13Z,16Z,19Z)/24:0/0:0); Ethanolamine; Hydrogen Ion; L-Serine; O-Phosphoethanolamine; PC(22:5(7Z,10Z,13Z,16Z,19Z)/24:0); PE(22:5(7Z,10Z,13Z,16Z,19Z)/24:0); PS(22:5(7Z,10Z,13Z,16Z,19Z)/24:0); Pyrophosphate

References
PMID 15057822, PMID 15632090, PMID 22673903, PMID 15489334, PMID 6862014, PMID 2618245